Histidine metabolism in Yersinia pestis bv. Antiqua (strain Angola)
Subsystem of Path2Models BMID000000141610, a genome-scale metabolic model of Yersinia pestis bv. Antiqua (strain Angola). It holds 17 reactions and 13 genes.
The model assigns no subsystems; reactions are grouped by the KEGG pathway of their KEGG reaction, so a group may be only a fragment of its pathway. Arrows are two-way because the pipeline did not curate directions.

- H(+) + H2O + 4-Imidazolone-5-propanoate ⇌ H(+) + N-formimidoyl-L-glutamate(1-) in the intracellular. 4-imidazolone-5-propanoate amidohydrolase (EC 3.5.2.7), encoded by YpAngola_A2512.
- H2O + N-formimidoyl-L-glutamate(1-) ⇌ N-formyl-L-glutamate(2-) + NH4(+) in the intracellular. N-Formimino-L-glutamate iminohydrolase (EC 3.5.3.13), encoded by YpAngola_A2510.
- NH4(+) + trans-urocanate ⇌ L-histidine zwitterion in the intracellular. L-histidine ammonia-lyase (urocanate-forming) (EC 4.3.1.3), encoded by YpAngola_A4137.
- H(+) + L-histidine zwitterion ⇌ CO(2) + histaminium in the intracellular. L-histidine carboxy-lyase (histamine-forming) (EC 4.1.1.22, 4.1.1.28), encoded by YpAngola_A1334.
- H2O + L-histidinal + NAD(+) ⇌ 2 H(+) + NADH(2-) + L-histidine zwitterion in the intracellular. L-histidinal:NAD+ oxidoreductase (EC 1.1.1.23), encoded by YpAngola_A3170.
- H(+) + NADH(2-) + L-histidinal ⇌ L-histidinol(1+) + NAD(+) in the intracellular. L-Histidinol:NAD+ oxidoreductase (EC 1.1.1.23), encoded by YpAngola_A3170.
- L-histidinol(1+) + phosphate ⇌ L-histidinol phosphate(1-) + H2O in the intracellular. L-Histidinol-phosphate phosphohydrolase (EC 3.1.3.15), encoded by YpAngola_A3172.
- 3-(imidazol-4-yl)-2-oxopropyl phosphate(2-) + L-glutamate ⇌ L-histidinol phosphate(1-) + 2-oxoglutarate in the intracellular. 5-Amino-2-oxopentanoate:2-oxoglutarate aminotransferase (EC 2.6.1.9), encoded by YpAngola_A3171.
- H2O + N-formimidoyl-L-glutamate(1-) ⇌ formamide + L-glutamate in the intracellular. N-Formimino-L-glutamate formiminohydrolase (EC 3.5.3.8), encoded by YpAngola_A2513.
- H(+) + D-erythro-1-(imidazol-4-yl)glycerol 3-phosphate(2-) + 5-amino-1-(5-phospho-D-ribosyl)imidazole-4-carboxamide(2-) + L-glutamate ⇌ 5-[(5-phospho-1-deoxy-D-ribulos-1-ylimino)methylamino]-1-(5-phospho-D-ribosyl)imidazole-4-carboxamide + L-glutamine zwitterion in the intracellular. R04558 (EC 2.4.2.-, 4.1.3.-), encoded by YpAngola_A3173.
- 1-(5-phospho-D-ribosyl)-5-[(5-phospho-D-ribosylamino)methylideneamino]imidazole-4-carboxamide(4-) ⇌ 5-[(5-phospho-1-deoxy-D-ribulos-1-ylimino)methylamino]-1-(5-phospho-D-ribosyl)imidazole-4-carboxamide in the intracellular. N-(5'-Phospho-D-ribosylformimino)-5-amino-1- (5''-phospho-D-ribosyl)-4-imidazolecarboxamide ketol-isomerase (EC 5.3.1.16), encoded by YpAngola_A3174.
- L-glutamate + 5-formimidoyltetrahydrofolate(2-) ⇌ N-formimidoyl-L-glutamate(1-) + (6S)-5,6,7,8-tetrahydrofolate in the intracellular. 5-Formiminotetrahydrofolate:L-glutamate N-formiminotransferase (EC 2.1.2.5, 4.3.1.4), encoded by YpAngola_A2513.
- H(+) + 4-Imidazolone-5-propanoate ⇌ H(+) + H2O + trans-urocanate in the intracellular. 4,5-Dihydro-4-oxo-5-imidazolepropanoate hydro-lyase (EC 4.2.1.49), encoded by YpAngola_A4138.
- ATP + 5-phosphoribosyl diphosphate ⇌ diphosphate(3-) + 1-(5-phospho-D-ribosyl)-ATP in the intracellular. 1-(5-phospho-D-ribosyl)-ATP:diphosphate phospho-alpha-D-ribosyl-transferase (EC 2.4.2.17), encoded by YpAngola_A3169.
- H(+) + diphosphate(3-) + 1-(5-phosphoribosyl)-5'-AMP ⇌ 1-(5-phospho-D-ribosyl)-ATP + H2O in the intracellular. Phosphoribosyl-ATP pyrophosphohydrolase (EC 3.6.1.31), encoded by YpAngola_A3176.
- 3-(imidazol-4-yl)-2-oxopropyl phosphate(2-) + H2O ⇌ D-erythro-1-(imidazol-4-yl)glycerol 3-phosphate(2-) in the intracellular. D-erythro-1-(Imidazol-4-yl)glycerol 3-phosphate hydro-lyase (EC 4.2.1.19), encoded by YpAngola_A3172.
- 1-(5-phospho-D-ribosyl)-5-[(5-phospho-D-ribosylamino)methylideneamino]imidazole-4-carboxamide(4-) ⇌ 1-(5-phosphoribosyl)-5'-AMP + H2O in the intracellular. 1-(5-phospho-D-ribosyl)-AMP 1,6-hydrolase (EC 3.5.4.19), encoded by YpAngola_A3176.